A KEGG organism pathway
Organism: Helicobacter pylori 52 (Prokaryotes > Bacteria > Campylobacterota > Helicobacter)
Derived from the reference map by orthology, which does not show that the pathway is active here.

Interactions and regulation (reference wiring, genes placed by orthology):
- Molybdate is linked to the complex of HPKB_0456 [modC] + HPKB_0455 [modA] (relation type not given).
- L-Cystine is linked to the complex of HPKB_0907 [tcyB] + HPKB_0908 [tcyA] (relation type not given).
- Lipoprotein is linked to HPKB_0562 [lolC_E_F] (relation type not given).
- Lipopolysaccharide is linked to the complex of yhbG + HPKB_1402 [lptG] + HPKB_1021 [lptF] (relation type not given).
- Betaine/Choline/L-Proline is linked to the complex of HPKB_0527 [opuA] + HPKB_0528 [opuC] (relation type not given).
- D-Methionine is linked to the complex of HPKB_1499 [metN] + HPKB_1500 [metI] + HPKB_1487 [metQ] (relation type not given).
- Dipeptide/Heme/5-Aminolevulinate is linked to the complex of dppF + HPKB_0312 [dppD] + HPKB_0311 [dppC] + HPKB_0310 [dppB] + HPKB_0309 [dppA] (relation type not given).
- Phospholipid is linked to the complex of HPKB_1367 [mlaF] + HPKB_1368 [mlaE] + HPKB_1366 [mlaD] (relation type not given).

Genes:
- HPKB_0456: putative ABC transporter, ATP-binding protein, polyamine [K02017; EC 7.3.2.5]
- HPKB_0455: molybdate transport system substrate-binding protein [K02020]
- HPKB_1367: phospholipid/cholesterol/gamma-HCH transport system ATP-binding protein [K02065]
- HPKB_1368: phospholipid/cholesterol/gamma-HCH transport system permease protein [K02066]
- HPKB_1366: phospholipid/cholesterol/gamma-HCH transport system substrate-binding protein [K02067]
- HPKB_1499: D-methionine transport system ATP-binding protein [K02071]
- HPKB_1500: D-methionine transport system permease protein [K02072]
- HPKB_1487: D-methionine transport system substrate-binding protein [K02073]
- HPKB_0908: L-cystine transport system substrate-binding protein [K02424]
- HPKB_0528: osmoprotectant transport system substrate-binding protein [K05845, K05846]
- HPKB_0527: osmoprotection ABC transporter [K05847; EC 7.6.2.9]
- yhbG (HPKB_0634): ABC-transporter ATP-binding protein [K06861; EC 7.5.2.5]
- HPKB_1021: lipopolysaccharide export system permease protein [K07091]
- HPKB_0562: lipoprotein-releasing system permease protein [K09808]
- HPKB_0598: cell division transport system permease protein [K09811]
- HPKB_0599: cell division transport system ATP-binding protein [K09812]
- HPKB_0907: L-cystine transport system permease protein [K10009]
- HPKB_0371: multidrug resistance protein (msbA) [K11085; EC 7.5.2.6]
- HPKB_1402: lipopolysaccharide export system permease protein [K11720]
- HPKB_0309: dipeptide transport system substrate-binding protein [K12368]
- HPKB_0310: dipeptide transport system permease protein [K12369]
- HPKB_0311: dipeptide transport system permease protein [K12370]
- HPKB_0312: dipeptide transport system ATP-binding protein [K12371]
- dppF (HPKB_0313): dipeptide transport system ATP-binding protein [K12372]
- HPKB_1187: microcin C transport system substrate-binding protein [K13893]
- HPKB_1186: microcin C transport system permease protein [K13894]
- HPKB_0261: microcin C transport system permease protein [K13895]
- HPKB_0260: microcin C transport system ATP-binding protein [K13896]

The pathway described above: ABC transporters - Helicobacter pylori 52
KEGG pathway hpz02010
Class: Environmental Information Processing > Membrane transport
